One subsystem of Gut microbiome atlas model msp_0037, a genome-scale metabolic model of Bacteroides salyersiae (metagenomic species pangenome msp_0037): 3 reactions.
The model file names no subsystems; reactions are grouped by the subsystem or pathway that their identifiers have in BiGG, VMH, KEGG or MetaCyc, so a group may be only a fragment of its pathway.

- H2O + trans-2-Enoyl-OPC8-CoA -> 3-Hydroxy-OPC8-CoA in the cytosol. rxn07679 (EC 4.2.1.17, 4.2.1.74), no gene assigned.
- H2O + trans-2-Enoyl-OPC6-CoA -> 3-Hydroxy-OPC6-CoA in the cytosol. rxn07683 (EC 4.2.1.17, 4.2.1.74), no gene assigned.
- H2O + trans-2-Enoyl-OPC4-CoA -> 3-Hydroxy-OPC4-CoA in the cytosol. rxn07687 (EC 4.2.1.17, 4.2.1.74), no gene assigned.

Subsystem: alpha-Linolenic acid metabolism